Cardiolipin Biosynthesis CL(i-13:0/14:0/18:0/21:0) (PW316159)

Organism: Mus musculus
Category: Metabolic
Propagated by homology from PW233107

Summary:
Cardiolipin (CL) is an important component of the inner mitochondrial membrane where it constitutes about 20% of the total lipid composition. It is essential for the optimal function of numerous enzymes that are involved in mitochondrial energy metabolism (Wikipedia). Cardiolipin biosynthesis occurs mainly in the mitochondria, but there also exists an alternative synthesis route for CDP-diacylglycerol that takes place in the endoplasmic reticulum. This second route may supplement this pathway. All membrane-localized enzymes are coloured dark green in the image. First, dihydroxyacetone phosphate (or glycerone phosphate) from glycolysis is used by the cytosolic enzyme glycerol-3-phosphate dehydrogenase [NAD(+)] to synthesize sn-glycerol 3-phosphate. Second, the mitochondrial outer membrane enzyme glycerol-3-phosphate acyltransferase esterifies an acyl-group to the sn-1 position of sn-glycerol 3-phosphate to form 1-acyl-sn-glycerol 3-phosphate (lysophosphatidic acid or LPA). Third, the enzyme 1-acyl-sn-glycerol-3-phosphate acyltransferase converts LPA into phosphatidic acid (PA or 1,2-diacyl-sn-glycerol 3-phosphate) by esterifying an acyl-group to the sn-2 position of the glycerol backbone. PA is then transferred to the inner mitochondrial membrane to continue cardiolipin synthesis. Fourth, magnesium-dependent phosphatidate cytidylyltransferase catalyzes the conversion of PA into CDP-diacylglycerol. Fifth, CDP-diacylglycerol--glycerol-3-phosphate 3-phosphatidyltransferase synthesizes phosphatidylglycerophosphate (PGP). Sixth, phosphatidylglycerophosphatase and protein-tyrosine phosphatase dephosphorylates PGP to form phosphatidylglycerol (PG). Last, cardiolipin synthase catalyzes the synthesis of cardiolipin by transferring a phosphatidyl group from a second CDP-diacylglycerol to PG. It requires a divalent metal cation cofactor.

Proteins:
Glycerol-3-phosphate dehydrogenase [NAD(+)], cytoplasmic (Gpd1, P13707); Glycerol-3-phosphate dehydrogenase [NAD(+)], cytoplasmic (Gpd1, Q5DTS5); 1-Acyl-sn-glycerol-3-phosphate acyltransferase epsilon (Agpat5, Q9D1E8); 1-acyl-sn-glycerol-3-phosphate acyltransferase epsilon (Agpat5, Q8CGN6); Phosphatidate cytidylyltransferase 2 (Cds2, Q99L43); Phosphatidate cytidylyltransferase 2 (Cds2, Q6NSU1); CDP-diacylglycerol--glycerol-3-phosphate 3-phosphatidyltransferase, mitochondrial (Pgs1, Q8BHF7); CDP-diacylglycerol--glycerol-3-phosphate 3-phosphatidyltransferase, mitochondrial (Pgs1, Q8R4R7); Phosphatidylglycerophosphatase and protein-tyrosine phosphatase 1 (Ptpmt1, Q66GT5); Phosphatidylglycerophosphatase and protein-tyrosine phosphatase 1 (Ptpmt1, Q9D622); Glycerol-3-phosphate acyltransferase; Cardiolipin synthase

Genes in the diagram:
Gpam, Crls1

Metabolites:
Coenzyme A; Cytidine monophosphate; Cytidine triphosphate; Dihydroxyacetone phosphate; Glycerol 3-phosphate; Hydrogen Ion; Isotridecanoyl-CoA; LysoPA(i-13:0/0:0); NAD; NADH; PG(16:0/16:0); Phosphate; Pyrophosphate; Tetradecanoyl-CoA ; Water

Reactions among these elements:
1. Dihydroxyacetone phosphate + NADH => Glycerol 3-phosphate + NAD; catalyst: Glycerol-3-phosphate dehydrogenase [NAD(+)], cytoplasmic (Gpd1)
2. Isotridecanoyl-CoA + Glycerol 3-phosphate => Coenzyme A + LysoPA(i-13:0/0:0); catalyst: Glycerol-3-phosphate acyltransferase